One subsystem of Desulfovibrio sp. 3_1_syn3 (cgj-tang/MAMBO_MCMC_run), a genome-scale metabolic model of Desulfovibrio sp.: 4 reactions and 2 genes.
The model file names no subsystems; reactions are grouped by the subsystem or pathway that their identifiers have in BiGG, VMH, KEGG or MetaCyc, so a group may be only a fragment of its pathway.

1. GTP 7,8-8,9-dihydrolase Folate biosynthesis EC:3.5.4.16
   GTP + H2O → Formamidopyrimidine nucleoside triphosphate  (cytosol)
   Genes: 0000000.0.peg.2308

2. NADPH:6,7-dihydropteridine oxidoreductase Folate biosynthesis EC:1.5.1.34
   6,7-dihydrobiopterin + H+ + NADPH → NADP+ + 5,6,7,8-tetrahydrobiopterin  (cytosol)
   Genes: 0000000.0.peg.2088

3. 2-Amino-4-hydroxy-6-(erythro-1,2,3-trihydroxypropyl) dihydropteridine triphosphate 7,8-8,9-dihydrolase Folate biosynthesis EC:3.5.4.16
   7,8-dihydroneopterin 3'-triphosphate(4-) + H2O → 2,5-Diamino-6-(5-triphosphoryl-3,4-trihydroxy-2-oxopentyl)- amino-4-oxopyrimidine  (cytosol)
   Genes: 0000000.0.peg.2308

4. GTP 7,8-8,9-dihydrolase Folate biosynthesis EC:3.5.4.16
   2,5-Diaminopyrimidine nucleoside triphosphate → 2,5-Diamino-6-(5-triphosphoryl-3,4-trihydroxy-2-oxopentyl)- amino-4-oxopyrimidine  (cytosol)
   Genes: 0000000.0.peg.2308

Genes: 0000000.0.peg.2308, 0000000.0.peg.2088

Subsystem: TETRAHYDROBIOPTERIN METABOLISM